CoA synthesis in Campylobacter jejuni subsp jejuni ICDCCJ07002
Subsystem of AGORA2 Campylobacter jejuni subsp jejuni ICDCCJ07002, a genome-scale metabolic model of Campylobacter jejuni subsp jejuni ICDCCJ07002, version 2.01. It holds 12 reactions and 11 genes.

1. acyl-carrier protein synthase (ACPS1), EC 2.7.8.7
   apoprotein + CoA -> acyl carrier protein + H+ + adenosine 3,5-bismonophosphate(4-)  (cytosol)
   Genes: H840_RS0107425

2. ATP:Pantothenate 4-Phosphotransferase (r0578), EC 2.7.1.33
   ATP + pantetheine <-> ADP + H+ + Pantetheine 4-phosphate  (cytosol)
   Genes: 1295394.3.1320_9.peg

3. Phosphopantetheine Adenylyltransferase (Ec 2.7.7.3) (PTPAT)
   ATP + H+ + Pantetheine 4-phosphate -> Dephospho-CoA + Diphosphate  (cytosol)
   Genes: 1295394.3.24_15.peg

4. Dephospho Coenzyme A Kinase (DPCOAK), EC 2.7.1.24
   ATP + Dephospho-CoA -> ADP + CoA + H+  (cytosol)
   Genes: 1295394.3.753_12.peg

5. 2 dehydropantoate formaldehyde lyase 3 methyl 2 oxobutanoate forming (2DHPL)
   2-Dehydropantoate <-> 3-methyl-2-oxobutanoate + formaldehyde  (cytosol)
   Genes: H840_RS05790

6. 3-methyl-2-oxobutanoate hydroxymethyltransferase (MOHMT), EC 2.1.2.11
   3-methyl-2-oxobutanoate + H2O + 5,10-Methylenetetrahydrofolate -> 2-Dehydropantoate + 5,6,7,8-Tetrahydrofolate  (cytosol)
   Genes: 1295394.3.1226.peg

7. 2 dehydropantoate 2 reductase (DPRr), EC 1.1.1.169
   2-Dehydropantoate + H+ + NADPH <-> NADP+ + (R)-Pantoate  (cytosol)
   Genes: WP_002852218.1 or H840_RS00905

8. pantothenate synthase (PANTS), EC 6.3.2.1
   beta-alanine + ATP + (R)-Pantoate -> AMP + H+ + (R)-Pantothenate + Diphosphate  (cytosol)
   Genes: 1295394.3.1225.peg

9. Pantothenate Kinase (PNTK), EC 2.7.1.33
   ATP + (R)-Pantothenate -> D-4-Phosphopantothenate + ADP + H+  (cytosol)
   Genes: 1295394.3.1320_9.peg

10. Phosphopantothenate-Cysteine Ligase (PPNCL3), EC 6.3.2.-, 6.3.2.5
   D-4-Phosphopantothenate + ATP + L-cysteine -> N-((R)-4-Phosphopantothenoyl)-L-cysteine + AMP + H+ + Diphosphate  (cytosol)
   Genes: H840_RS0106655

11. Phosphopantothenoylcysteine Decarboxylase (PPCDC), EC 4.1.1.36
   N-((R)-4-Phosphopantothenoyl)-L-cysteine + H+ -> CO2 + Pantetheine 4-phosphate  (cytosol)
   Genes: 1295394.3.75.peg

12. (R)-4-Phosphopantothenate:L-Cysteine Ligase Ec:6.3.2.5 (r0671)
   D-4-Phosphopantothenate + CTP + L-cysteine -> N-((R)-4-Phosphopantothenoyl)-L-cysteine + CMP + H+ + Diphosphate  (cytosol)
   Genes: 1295394.3.75.peg